Cardiolipin Biosynthesis CL(a-13:0/18:2(9Z,11Z)/i-12:0/i-24:0) (SMP0043446, PW044350)

Organism: Homo sapiens
Category: Disease

Reactions and transport
1. NADH + Dihydroxyacetone phosphate + Hydrogen Ion => NAD + Glycerol 3-phosphate; catalysed by Glycerol-3-phosphate dehydrogenase [NAD(+)], cytoplasmic (GPD1)
2. Anteisotridecanoyl-CoA + Glycerol 3-phosphate => Coenzyme A + LPA(a-13:0/0:0); catalysed by Glycerol-3-phosphate acyltransferase 1, mitochondrial (GPAM)
3. LPA(a-13:0/0:0) + (9Z,11Z)-Octadecadienoyl-CoA => Coenzyme A + PA(a-13:0/18:2(9Z,11Z)); catalysed by 1-acyl-sn-glycerol-3-phosphate acyltransferase epsilon (AGPAT5)
4. Cytidine triphosphate + PA(a-13:0/18:2(9Z,11Z)) => CDP-DG(a-13:0/18:2(9Z,11Z)) + Pyrophosphate; catalysed by Phosphatidate cytidylyltransferase 2 (CDS2); EC 2.7.7.41
5. CDP-DG(a-13:0/18:2(9Z,11Z)) + Glycerol 3-phosphate => Cytidine monophosphate + PGP(a-13:0/18:2(9Z,11Z)); catalysed by CDP-diacylglycerol--glycerol-3-phosphate 3-phosphatidyltransferase, mitochondrial (PGS1); EC 2.7.8.5
6. Water + PGP(a-13:0/18:2(9Z,11Z)) => PG(a-13:0/18:2(9Z,11Z)) + Phosphate; catalysed by Phosphatidylglycerophosphatase and protein-tyrosine phosphatase 1 (PTPMT1)
7. PG(a-13:0/18:2(9Z,11Z)) + CDP-DG(i-12:0/i-24:0) => Cytidine monophosphate + CL(a-13:0/18:2(9Z,11Z)/i-12:0/i-24:0); catalysed by Cardiolipin synthase (CRLS1)

Linked pathways
Glycolysis via Dihydroxyacetone phosphate

Proteins
Phosphatidate cytidylyltransferase 2 (CDS2, O95674); Cardiolipin synthase (CRLS1, Q9UJA2); CDP-diacylglycerol--glycerol-3-phosphate 3-phosphatidyltransferase, mitochondrial (PGS1, Q32NB8); Glycerol-3-phosphate acyltransferase 1, mitochondrial (GPAM, Q9HCL2); Glycerol-3-phosphate dehydrogenase [NAD(+)], cytoplasmic (GPD1, P21695); Phosphatidylglycerophosphatase and protein-tyrosine phosphatase 1 (PTPMT1, Q8WUK0); 1-acyl-sn-glycerol-3-phosphate acyltransferase epsilon (AGPAT5, Q9NUQ2)

Metabolites
(9Z,11Z)-Octadecadienoyl-CoA; Anteisotridecanoyl-CoA; CDP-DG(a-13:0/18:2(9Z,11Z)); CDP-DG(i-12:0/i-24:0); CL(a-13:0/18:2(9Z,11Z)/i-12:0/i-24:0); Coenzyme A; Cytidine monophosphate; Cytidine triphosphate; Dihydroxyacetone phosphate; Glycerol 3-phosphate; Hydrogen Ion; LPA(a-13:0/0:0); NAD; NADH; PA(a-13:0/18:2(9Z,11Z)); PG(a-13:0/18:2(9Z,11Z)); PGP(a-13:0/18:2(9Z,11Z)); Phosphate; Pyrophosphate; Water

Description
Cardiolipin (CL) is an important component of the inner mitochondrial membrane where it constitutes about 20% of the total lipid composition. It is essential for the optimal function of numerous enzymes that are involved in mitochondrial energy metabolism. (Wikipedia) Cardiolipin biosynthesis occurs mainly in the mitochondria, but there also exists an alternative synthesis route for CDP-diacylglycerol that takes place in the endoplasmic reticulum. This second route may supplement this pathway. All membrane-localized enzymes are coloured dark green in the image. First, dihydroxyacetone phosphate (or glycerone phosphate) from glycolysis is used by the cytosolic enzyme glycerol-3-phosphate dehydrogenase [NAD(+)] to synthesize sn-glycerol 3-phosphate. Second, the mitochondrial outer membrane enzyme glycerol-3-phosphate acyltransferase esterifies an acyl-group to the sn-1 position of sn-glycerol 3-phosphate to form 1-acyl-sn-glycerol 3-phosphate (lysophosphatidic acid or LPA). Third, the enzyme 1-acyl-sn-glycerol-3-phosphate acyltransferase converts LPA into phosphatidic acid (PA or 1,2-diacyl-sn-glycerol 3-phosphate) by esterifying an acyl-group to the sn-2 position of the glycerol backbone. PA is then transferred to the inner mitochondrial membrane to continue cardiolipin synthesis. Fourth, magnesium-dependent phosphatidate cytidylyltransferase catalyzes the conversion of PA into CDP-diacylglycerol. Fifth, CDP-diacylglycerol--glycerol-3-phosphate 3-phosphatidyltransferase synthesizes phosphatidylglycerophosphate (PGP). Sixth, phosphatidylglycerophosphatase and protein-tyrosine phosphatase dephosphorylates PGP to form phosphatidylglycerol (PG). Last, cardiolipin synthase catalyzes the synthesis of cardiolipin by transferring a phosphatidyl group from a second CDP-diacylglycerol to PG. It requires a divalent metal cation cofactor. Newly synthesized cardiolipins undergo remodeling, a process carried out by the enzyme tafazzin. A mutated tafazzin gene disrupts this post-synthetic remodeling and causes Barth syndrome (BTHS), an X-linked human disease (PMID: 16973164). BTHS patients seem to lack acyl specificity and consequently, many potential cardiolipin species can exist (PMID: 16226238).

References
PMID 16678169, PMID 21173190, PMID 22409430, PMID 18238778, PMID 16460752, PMID 24549054, PMID 7772607, PMID 14702039, PMID 17974005